One subsystem of AGORA2 Escherichia coli 8 0566, a genome-scale metabolic model of Escherichia coli 8 0566, version 2.01: 39 reactions and 37 genes.

reaction | equation | compartment | EC | gene rule | PMID
R07384 | CMP + 2 proton + Plasmenylethanolamine ⇌ 1-Alkenyl-2-acylglycerol + CDP-ethanolamine(1-) | cytosol | - | WP_000964131.1 or BE82_RS20900 | -
Ethanolamine ammonia-lyase | Ethanolamine → Acetaldehyde + Ammonium | cytosol | 4.3.1.7 | (BE82_RS09705 or WP_000769961.1) or (WP_000372316.1 or BE82_RS09710) or (WP_000423742.1 or BE82_RS15995) | -
Ethanolamine phosphorylase | Ethanolamine + hydrogenphosphate → (2-Aminoethyl)phosphonate + Hydrogen peroxide | cytosol | 4.99.1.- | BE82_RS05095 | -
glucosamine-1-phosphate N-acetyltransferase | Acetyl-CoA + D-Glucosamine 1-phosphate → N-Acetyl-D-glucosamine 1-phosphate + Coenzyme A + proton | cytosol | 2.3.1.157 | 1005462.3.3938_5_4.peg | -
glutamine synthetase (uaaAgld) | ATP + Ammonium + Undecaprenyl-diphospho-N-acetylmuramoyl-(N-acetylglucosamine)-L-alanyl-D-glutamyl-L-lysyl-D-alanyl-D-alanine → ADP + proton + hydrogenphosphate + Undecaprenyl-diphospho-N-acetylmuramoyl-(N-acetylglucosamine)-L-alanyl-D-glutaminyl-L-lysyl-D-alanyl-D-alanine | cytosol | 6.3.1.2 | BE82_RS02590 | -
3-hydroxybutyryl-CoA dehydrogenase | 3-hydroxyadipyl-CoA + Nicotinamide adenine dinucleotide → 2 proton + Nicotinamide adenine dinucleotide - reduced + 3-Oxoadipyl-CoA | cytosol | 1.1.1.157 | - | -
Hexadecanoyl(palmitoyl)-glycerol-3-phosphate O-acyltransferase | Glycerol 3-phosphate + fa6coa,Iso-C16:0 CoA Isohexadecanoyl-CoA ⇌ 1-hexadecanoyl-sn-glycerol 3-phosphate + Coenzyme A | cytosol | - | (BE82_RS01775 or WP_001272796.1) or (BE82_RS16200 and BE82_RS06585) | -
phosphoglucosamine mutase | D-Glucosamine 1-phosphate ⇌ D-Glucosamine 6-phosphate | cytosol | 5.4.2.10 | 1005462.3.3339_3.peg | -
Stearoyl-glycerol-3-phosphate O-acyltransferase | Glycerol 3-phosphate + Stearoyl-CoA (n-C18:0CoA) → 1-octadecanoyl-sn-glycerol 3-phosphate + Coenzyme A | cytosol | - | (WP_001272796.1 or BE82_RS01775) or (BE82_RS06585 and BE82_RS16200) | -
Tetradecanoyl-CoA(myristoyl)-glycerol-3-phosphate O-acyltransferase | Glycerol 3-phosphate + Tetradecanoyl-CoA (n-C14:0CoA) ⇌ 1-tetradecanoyl-sn-glycerol 3-phosphate + Coenzyme A | cytosol | - | (WP_001272796.1 or BE82_RS01775) or (BE82_RS06585 and BE82_RS16200) | -
dTDP-4-amino-4,6-dideoxy-D-glucose transaminase | dTDP-4-dehydro-6-deoxy-alpha-D-glucose(2-) + L-glutamate → 2-Oxoglutarate + dTDP-4-amino-4,6-dideoxy-D-galactose | cytosol | 2.6.1.59 | BE82_RS02940 | -
dTDP-4-amino-4,6-dideoxy-D-glucose acetyltransferase | Acetyl-CoA + dTDP-4-amino-4,6-dideoxy-D-galactose → Coenzyme A + dTDP-4-acetamido-4,6-dideoxy-D-galactose + proton | cytosol | 2.3.1.210 | BE82_RS02945 | -
DTDP-4-Dehydrorhamnose 3, 5-Epimerase | dTDP-4-dehydro-6-deoxy-alpha-D-glucose(2-) → dTDP-4-dehydro-6-deoxy-L-mannose(2-) | cytosol | 5.1.3.13 | - | -
myristoyl-lipoteichoic acid synthesis (n=24), linked, N-acetylglucosamine substituted | Myristoyllipoteichoic acid (n=24), linked, unsubstituted + 24 UDP-N-acetyl-alpha-D-glucosamine(2-) ⇌ 24 proton + Myristoyllipoteichoic acid (n=24), linked, N-acetyl-D-glucosamine + 24 UDP | cytosol | 2.7.8.- | BE82_RS02975 | -
palmitoyl-lipoteichoic acid synthesis (n=24), linked, N-acetylglucosamine substituted | Palmitoyllipoteichoic acid (n=24), linked, unsubstituted + 24 UDP-N-acetyl-alpha-D-glucosamine(2-) ⇌ 24 proton + Palmitoyllipoteichoic acid (n=24), linked, N-acetyl-D-glucosamine + 24 UDP | cytosol | 2.7.8.- | BE82_RS02975 | -
stearoyl-lipoteichoic acid synthesis (n=24), linked, N-acetylglucosamine substituted | Stearoyllipoteichoic acid (n=24), linked, unsubstituted + 24 UDP-N-acetyl-alpha-D-glucosamine(2-) ⇌ 24 proton + Stearoyllipoteichoic acid (n=24), linked, N-acetyl-D-glucosamine + 24 UDP | cytosol | 2.7.8.- | BE82_RS02975 | -
anteisopentadecanoyl-lipoteichoic acid synthesis (n=24), linked, N-acetylglucosamine substituted | Anteisopentadecanoyllipoteichoic acid (n=24), linked, unsubstituted + 24 UDP-N-acetyl-alpha-D-glucosamine(2-) ⇌ Anteisopentadecanoyllipoteichoic acid (n=24), linked, N-acetyl-D-glucosamine + 24 proton + 24 UDP | cytosol | 2.7.8.- | BE82_RS02975 | -
anteisoheptadecanoyl-lipoteichoic acid synthesis (n=24), linked, N-acetylglucosamine substituted | Anteisoheptadecanoyllipoteichoic acid (n=24), linked, unsubstituted + 24 UDP-N-acetyl-alpha-D-glucosamine(2-) ⇌ Anteisoheptadecanoyllipoteichoic acid (n=24), linked, N-acetyl-D-glucosamine + 24 proton + 24 UDP | cytosol | 2.7.8.- | BE82_RS02975 | -
isotetradecanoyl-lipoteichoic acid synthesis (n=24), linked, N-acetylglucosamine substituted | Isotetradecanoyllipoteichoic acid (n=24), linked, unsubstituted + 24 UDP-N-acetyl-alpha-D-glucosamine(2-) ⇌ 24 proton + Isotetradecanoyllipoteichoic acid (n=24), linked, N-acetyl-D-glucosamine + 24 UDP | cytosol | 2.7.8.- | BE82_RS02975 | -
isopentadecanoyl-lipoteichoic acid synthesis (n=24), linked, N-acetylglucosamine substituted | Isopentadecanoyllipoteichoic acid (n=24), linked, unsubstituted + 24 UDP-N-acetyl-alpha-D-glucosamine(2-) ⇌ 24 proton + Isopentadecanoyllipoteichoic acid (n=24), linked, N-acetyl-D-glucosamine + 24 UDP | cytosol | 2.7.8.- | BE82_RS02975 | -
isohexadecanoyl-lipoteichoic acid synthesis (n=24), linked, N-acetylglucosamine substituted | Isohexadecanoyllipoteichoic acid (n=24), linked, unsubstituted + 24 UDP-N-acetyl-alpha-D-glucosamine(2-) ⇌ 24 proton + Isohexadecanoyllipoteichoic acid (n=24), linked, N-acetyl-D-glucosamine + 24 UDP | cytosol | 2.7.8.- | BE82_RS02975 | -
isoheptadecanoyl-lipoteichoic acid synthesis (n=24), linked, N-acetylglucosamine substituted | Isoheptadecanoyllipoteichoic acid (n=24), linked, unsubstituted + 24 UDP-N-acetyl-alpha-D-glucosamine(2-) ⇌ 24 proton + Isoheptadecanoyllipoteichoic acid (n=24), linked, N-acetyl-D-glucosamine + 24 UDP | cytosol | 2.7.8.- | BE82_RS02975 | -
UDP-N-acetylenolpyruvoylglucosamine reductase | proton + Nicotinamide adenine dinucleotide phosphate - reduced + UDP-N-acetyl-3-O-(1-carboxyvinyl)-D-glucosamine → Nicotinamide adenine dinucleotide phosphate + UDP-N-acetylmuramate | cytosol | 1.1.1.158 | BE82_RS02095 or WP_001016699.1 | -
UDP-N-acetylmuramoyl-L-alanine synthetase | L-alanine + ATP + UDP-N-acetylmuramate → ADP + proton + hydrogenphosphate + UDP-N-acetylmuramoyl-L-alanine | cytosol | 6.3.2.8 | BE82_RS20880 or (WP_000919231.1 or WP_000044843.1) | -
UDP-N-acetylmuramoyl-L-alanyl-D-glutamate synthetase | ATP + D-Glutamate + UDP-N-acetylmuramoyl-L-alanine → ADP + proton + hydrogenphosphate + UDP-N-acetylmuramoyl-L-alanyl-D-glutamate | cytosol | 6.3.2.9 | BE82_RS20895 | -
UDP-N-acetylmuramoyl-L-alanyl-D-glutamate:L-lysine ligase | ATP + L-lysine + UDP-N-acetylmuramoyl-L-alanyl-D-glutamate ⇌ ADP + proton + hydrogenphosphate + UDP-N-acetylmuramoyl-L-alanyl-alpha-D-glutamyl-L-lysine | cytosol | - | BE82_RS07315 or WP_000192748.1 | -
UDP-N-acetylmuramoyl-L-alanyl-D-glutamyl-meso-2,6-diaminopimelate synthetase | meso-2,6-Diaminoheptanedioate + ATP + UDP-N-acetylmuramoyl-L-alanyl-D-glutamate → ADP + proton + hydrogenphosphate + UDP-N-acetylmuramoyl-L-alanyl-D-gamma-glutamyl-meso-2,6-diaminopimelate | cytosol | 6.3.2.13 | BE82_RS20910 | -
UDP-N-acetylmuramoyl-L-alanyl-D-glutamyl-meso-2,6-diaminopimeloyl-D-alanyl-D-alanine synthetase | D-Alanyl-D-alanine + ATP + UDP-N-acetylmuramoyl-L-alanyl-D-gamma-glutamyl-meso-2,6-diaminopimelate → ADP + proton + hydrogenphosphate + UDP-N-acetylmuramoyl-L-alanyl-D-glutamyl-meso-2,6-diaminopimeloyl-D-alanyl-D-alanine | cytosol | 6.3.2.15 | - | -
phospho-N-acetylmuramoyl-pentapeptide-transferase (meso-2,6-diaminopimelate) | Undecaprenyl phosphate + UDP-N-acetylmuramoyl-L-alanyl-D-glutamyl-meso-2,6-diaminopimeloyl-D-alanyl-D-alanine → Undecaprenyl-diphospho-N-acetylmuramoyl-L-alanyl-D-glutamyl-meso-2,6-diaminopimeloyl-D-alanyl-D-alanine + UMP | cytosol | 2.7.8.13 | BE82_RS20900 or WP_000964131.1 | -
UDP-N-acetylglucosamine-N-acetylmuramyl-(pentapeptide)pyrophosphoryl-undecaprenol N-acetylglucosamine transferase | UDP-N-acetyl-alpha-D-glucosamine(2-) + Undecaprenyl-diphospho-N-acetylmuramoyl-L-alanyl-D-glutamyl-meso-2,6-diaminopimeloyl-D-alanyl-D-alanine → proton + Undecaprenyl-diphospho-N-acetylmuramoyl-(N-acetylglucosamine)-L-ala-D-glu-meso-2,6-diaminopimeloyl-D-ala-D-ala + UDP | cytosol | 2.4.1.227 | WP_000016560.1 or BE82_RS20885 | -
glutamine synthetase (uaagmda) | ATP + Ammonium + Undecaprenyl-diphospho-N-acetylmuramoyl-(N-acetylglucosamine)-L-ala-D-glu-meso-2,6-diaminopimeloyl-D-ala-D-ala → ADP + proton + hydrogenphosphate + Undecaprenyl-diphospho-N-acetylmuramoyl-(N-acetylglucosamine)-L-alanyl-D-glutaminyl-meso-2,6-diaminopimeloyl-D-alanyl-D-alanine | cytosol | 6.3.1.2 | BE82_RS02590 | -
Peptidoglycan subunit synthesis | Peptidoglycan polymer (n-1 subunits) + proton + Undecaprenyl-diphospho-N-acetylmuramoyl-(N-acetylglucosamine)-L-ala-D-glu-meso-2,6-diaminopimeloyl-D-ala-D-ala → Peptidoglycan polymer (n subunits) + Carbon dioxide + Undecaprenyl diphosphate | cytosol | - | BE82_RS04960 or BE82_RS20600 | -
undecaprenyl-diphosphatase | Water + Undecaprenyl diphosphate → proton + hydrogenphosphate + Undecaprenyl phosphate | cytosol | 3.6.1.27 | WP_001373784.1 or WP_001281927.1 or BE82_RS06595 | -
UDP-N-acetylglucosamine:undecaprenylphosphate N-acetylglucosamine -1-phosphate transferase | UDP-N-acetyl-alpha-D-glucosamine(2-) + Undecaprenyl phosphate → UMP + Undecaprenyl diphospho N-acetyl-glucosamine | cytosol | 2.7.8.33 | BE82_RS02975 | -
phospho-N-acetylmuramoyl-pentapeptide-transferase (gamma-glutamate) | UDP-N-acetylmuramoyl-L-alanyl-gamma-D-glutamyl-L-lysyl-D-alanyl-D-alanine + Undecaprenyl phosphate → Undecaprenyl-diphospho-N-acetylmuramoyl-L-alanyl-gamma-D-glutamyl-L-lysyl-D-alanyl-D-alanine + UMP | cytosol | 2.7.8.13 | WP_000964131.1 or BE82_RS20900 | -
UDP-N-acetylglucosamine-N-acetylmuramyl-(pentapeptide)pyrophosphoryl-undecaprenol N-acetylglucosamine transferase | Undecaprenyl-diphospho-N-acetylmuramoyl-L-alanyl-gamma-D-glutamyl-L-lysyl-D-alanyl-D-alanine + UDP-N-acetyl-alpha-D-glucosamine(2-) → proton + Undecaprenyl-diphospho-N-acetylmuramoyl-(N-acetylglucosamine)-L-alanyl-gamma-D-glutamyl-L-lysyl-D-alanyl-D-alanine + UDP | cytosol | 2.4.1.227 | BE82_RS20885 or WP_000016560.1 | -
glutamine synthetase (uaaGgla) | ATP + Ammonium + Undecaprenyl-diphospho-N-acetylmuramoyl-(N-acetylglucosamine)-L-alanyl-gamma-D-glutamyl-L-lysyl-D-alanyl-D-alanine → ADP + proton + hydrogenphosphate + Undecaprenyl-diphospho-N-acetylmuramoyl-(N-acetylglucosamine)-L-alanyl-D-isoglutaminyl-L-lysyl-D-alanyl-D-alanine | cytosol | 6.3.1.2 | BE82_RS02590 | -
Undecaprenyl diphosphate synthase | Farnesyl diphosphate + 8 Isopentenyl diphosphate → 8 Diphosphate + Undecaprenyl diphosphate | cytosol | 2.5.1.31 | BE82_RS20480 | -
URFGTT | 2-Octaprenyl-6-methoxy-1,4-benzoquinone + S-Adenosyl-L-methionine → 2-Octaprenyl-3-methyl-6-methoxy-1,4-benzoquinone + S-Adenosyl-L-homocysteine + proton | cytosol | 2.1.1.- | 1005462.3.4038_13.peg | -

Genes: BE82_RS02975, BE82_RS07315, WP_000192748.1, WP_000964131.1, BE82_RS20900, BE82_RS09705, WP_000769961.1, WP_000372316.1, BE82_RS09710, WP_000423742.1, BE82_RS15995, BE82_RS05095, 1005462.3.3938_5_4.peg, BE82_RS02590, BE82_RS01775, WP_001272796.1, BE82_RS16200, BE82_RS06585, BE82_RS04960, BE82_RS20600, 1005462.3.3339_3.peg, BE82_RS02945, BE82_RS02940, BE82_RS20910, BE82_RS20885, WP_000016560.1, BE82_RS20895, BE82_RS20880, WP_000919231.1, WP_000044843.1, BE82_RS02095, WP_001016699.1, WP_001373784.1, WP_001281927.1, BE82_RS06595, BE82_RS20480, 1005462.3.4038_13.peg

Subsystem: Cell wall biosynthesis